SRR9220193.asm1 (Gibbons-Lab/2021_microbiome_course_data): genome-scale metabolic model of an organism or community that the file does not name
File SRR9220193.asm1.xml.gz in the GitHub repository Gibbons-Lab/2021_microbiome_course_data.
Description: This model was built with CarveMe version 1.5.1

The model has 2375 reactions, 1422 metabolites and 743 genes. Metabolites by compartment: cytosol 928, extracellular space 269, periplasm 225.
The model file names no subsystems; reactions are grouped by the subsystem or pathway that their identifiers have in BiGG, VMH, KEGG or MetaCyc, so a group may be only a fragment of its pathway.

Subsystems (reactions, genes):
- Exchange and demand reactions: 267, 0
- Transport: 208, 201
- Transport, Inner Membrane: 204, 128
- Alternate Carbon Metabolism: 112, 96
- Cofactor and Prosthetic Group Biosynthesis: 103, 77
- Nucleotide Salvage Pathway: 96, 49
- Glycerophospholipid metabolism: 95, 17
- Transport, Outer Membrane Porin: 77, 2
- Transport, extracellular: 53, 55
- Inorganic Ion Transport and Metabolism: 53, 61
- Amino Acid Metabolism: 51, 21
- Nucleotide Metabolism: 50, 21
- Reactions with no subsystem: 46, 32
- Cell Envelope Biosynthesis: 40, 26
- Arginine and proline metabolism: 33, 21
- Purine and Pyrimidine Biosynthesis: 29, 33
- Murein Recycling: 28, 13
- Glycolysis / Gluconeogenesis: 26, 41
- Methionine Metabolism: 25, 19
- Transport, Outer Membrane: 24, 0
- PHAs Metabolism: 24, 1
- Tyrosine, Tryptophan, and Phenylalanine Metabolism: 24, 28
- Pyruvate metabolism: 22, 28
- Cofactor and Prosthetic Group Metabolism: 20, 23
- Valine, leucine, and isoleucine metabolism: 20, 9
- Butanoate metabolism: 18, 12
- Carbohydrates and related molecules: 18, 13
- Oxidative Phosphorylation: 18, 23
- Cysteine Metabolism: 17, 15
- Amino acids and related molecules: 17, 9
- Purine metabolism: 15, 10
- Threonine and Lysine Metabolism: 15, 19
- Fatty Acid Metabolism: 15, 4
- Membrane Lipid Metabolism: 14, 11
- Pentose phosphate pathway: 14, 18
- Carbohydrate Metabolism: 13, 13
- Murein Biosynthesis: 13, 6
- Lipid Metabolism: 12, 7
- Folate Metabolism: 12, 11
- ATP-driven transport: 12, 18
- Citric Acid Cycle: 11, 9
- Glycine and Serine Metabolism: 11, 14
- Histidine metabolism: 11, 3
- Nucleotides and nucleic acids: 10, 7
- Xenobiotic tolerance: 10, 3
- Valine, leucine and isoleucine degradation: 9, 8
- Alanine and Aspartate Metabolism: 9, 15
- Nitrogen metabolism: 9, 7
- Iron uptake and metabolism: 8, 4
- Pyrimidine metabolism: 8, 6
- Glutamate metabolism: 8, 14
- Metabolite Repair: 8, 1
- Alternate Carbon, Levulinate Metabolism: 7, 1
- Starch and sucrose metabolism: 7, 9
- Methylglyoxal Metabolism: 7, 12
- Lysine metabolism: 7, 3
- Secondary transporters: 7, 6
- Fructose and mannose metabolism: 7, 11
- Sterol Biosynthesis: 7, 4
- Central Metabolism: 6, 3
- Transport, ABC system: 6, 9
- Transport of unknown mechanism: 6, 1
- Vitamins and Cofactor Biosynthesis: 6, 2
- Nucleotides: 6, 4
- Glycine, serine and threonine metabolism: 6, 9
- Alternate Carbon and Nitrogen source, Amines and Polyamines Metabolism: 6, 2
- Pyrimidine catabolism: 6, 2
- Galactose metabolism: 6, 5
- Folate biosynthesis: 6, 1
- Glyoxylate and dicarboxylate metabolism: 6, 9
- Aromatic Compounds Degradation, B Ketoadipate pathway: 5, 1
- Energy Production and Conversion: 5, 6
- PEP-dependent transporter: 5, 16
- Cell Wall/Membrane/Envelope Metabolism: 5, 5
- Fatty acid activation: 5, 2
- Fatty Acid Degradation: 4, 2
- Selenoamino acid metabolism: 4, 3
- Redox Metabolism: 4, 5
- Phenylalanine, tyrosine and tryptophan biosynthesis: 4, 4
- Propanoate metabolism: 4, 2
- Aromatic Compound degradation: 4, 2
- Transport, solvent extrusion: 4, 2
- Membrane bioenergetics: 4, 6
- Fatty acid synthesis: 4, 8
- Mannan Metabolism: 4, 1
- Xylan Metabolism: 4, 1
- Glyoxylate Metabolism: 4, 4
- Anaplerotic Reactions: 4, 3
- Riboflavin metabolism: 3, 4
- Purine metabolism (De novo): 3, 4
- Glycerolipid metabolism: 3, 6
- Lysine degradation: 3, 0
- Other Amino Acid Metabolism: 3, 3
- Nicotinate and nicotinamide metabolism: 3, 3
- Cell Envelope Biosynthesis, Cellulose Metabolism: 3, 1
- Lysine biosynthesis: 3, 4
- One carbon pool by folate: 3, 2
- Polyprenyl Metabolism: 3, 2
- Lipids: 3, 7
- Terpenoid backbone biosynthesis: 3, 2
- Inositol phosphate metabolism: 3, 2
- NAD Metabolism: 3, 3
- Thiamine metabolism: 3, 2
- Ubiquinone and other terpenoid-quinone biosynthesis: 2, 1
- Benzoate degradation: 2, 3
- Stickland Reaction: 2, 3
- Tryptophan metabolism: 2, 5
- ROS Detoxification: 2, 2
- Alternate Carbon, Ascorbate and Aldarate Metabolism: 2, 1
- Phosphate and sulfur: 2, 0
- Cholesterol metabolism: 2, 4
- Putative Transporters: 2, 1
- Glucan Metabolism: 2, 1
- Glutathione metabolism: 2, 1
- Biomass and maintenance functions: 2, 3
- TCA cycle: 2, 7
- Gluconeogenesis: 2, 2
- Vitamin B6 metabolism: 2, 1
- Aminosugar metabolism: 2, 4
- 1 2 Propanediol Catabolism: 1, 0
- Urea cycle and metabolism of amino groups: 1, 0
- PHB byosynthesis: 1, 1
- Aminosugars metabolism: 1, 1
- Amino acid metabolism: Valine, Leucine and Isoleucine biosynthesis: 1, 2
- Alternate Carbon, Butanediol Metabolism: 1, 2
- Pyruvate Met: 1, 1
- Vitamins & Cofactor Biosynthesis: 1, 0
- Coenzymes and prosthetic groups: 1, 1
- IMP Biosynthesis: 1, 2
- Ubiquinone Biosynthesis: 1, 0
- Cofactor and Prosthetic Group Biosynthesis, Pantothenate and CoA Biosynthesis: 1, 1
- Sulfur metabolism: 1, 1
- Pentose and glucuronate interconversions: 1, 2
- ARG transport: 1, 1
- Alternate Carbon and Nitrogen source, Ectoine Metabolism: 1, 1
- Alternate Carbon and Nitrogen source, D Amino acids Metabolism: 1, 0
- Pyrimidine Biosynthesis: 1, 1
- Methionine Salvage: 1, 0
- Vitamin B12 and protoheme metabolism: 1, 0
- Teichoic acid biosynthesis: 1, 1
- Sulfite metabolism: 1, 0
- ICIT transport: 1, 1
- Fatty acid elongation: 1, 8
- L-alpha-aminoadipic acid (L-AAA) biosynthesis: 1, 0
- Laminarine Metabolism: 1, 1
- Membrane Metabolism: 1, 1
- Cofactor and Prosthetic Group Biosynthesis, Terpenoid backbone biosynthesis: 1, 1
- Alanine, aspartate and glutamate metabolism: 1, 0
- Other: 1, 0
- ORN transport: 1, 1
- Phenylalanine metabolism: 1, 0
- Aromatic Compounds Degradation, Homogentisate pathway: 1, 0
- Pantothenate and CoA biosynthesis: 1, 0
- CoA Biosynthesis: 1, 1
- Aromatic Compounds Degradation, Phenylacetyl CoA Catabolom: 1, 1
- Translation: 1, 2
- Raffinose Metabolism: 1, 1
- Oxidoreduction of electron transfer metabolites: 1, 2
- Amino sugar and nucleotide sugar metabolism: 1, 1
- Channel-type facilitator: 1, 4

Biomass reaction Biomass reaction: 0.000223 10-Formyltetrahydrofolate + 0.513689 L-Alanine + 0.000223 S-Adenosyl-L-methionine + 0.295792 L-Arginine + 0.241055 L-Asparagine + 0.241055 L-Aspartate + 54.1248 ATP + 0.005205 Calcium + 0.005205 Chloride + 0.000576 Coenzyme A + 0.0001 Co2+ + 0.133508 CTP + 0.000709 Copper + 0.09158 L-Cysteine + 0.026166 DATP + 0.027017 DCTP + 0.027017 DGTP + 0.026166 DTTP + 0.000223 Flavin adenine dinucleotide oxidized + 0.006715 Fe2+ + 0.007808 Iron (Fe3+) + 0.26316 L-Glutamine + 0.26316 L-Glutamate + 0.612638 Glycine + 0.215096 GTP + 48.6015 H2O + 0.094738 L-Histidine + 0.290529 L-Isoleucine + 0.195193 Potassium + 0.450531 L-Leucine + 0.343161 L-Lysine + 0.153686 L-Methionine + 0.008675 Magnesium + 0.000223 5,10-Methylenetetrahydrofolate + 0.000691 Manganese + 0.0001 Menaquinol 8 + 0.001831 Nicotinamide adenine dinucleotide + 0.000447 Nicotinamide adenine dinucleotide phosphate + 0.185265 L-Phenylalanine + 0.221055 L-Proline + 0.000223 Pyridoxal 5'-phosphate + 0.000223 Riboflavin C17H20N4O6 + 0.215792 L-Serine + 0.004338 Sulfate + 0.000223 5,6,7,8-Tetrahydrofolate + 0.000223 Thiamine diphosphate + 0.253687 L-Threonine + 0.056843 L-Tryptophan + 0.137896 L-Tyrosine + 0.1 Undecaprenyl-diphospho-N-acetylmuramoyl-(N-acetylglucosamine)-L-ala-D-glu-meso-2,6-diaminopimeloyl-D-ala-D-ala + 0.144104 UTP + 0.423162 L-Valine + 0.000341 Zinc => 53.95 ADP + 53.95 H+ + 53.9457 Phosphate + 0.773903 Diphosphate